# One carbon pool by folate - Chlamydia psittaci 84/55
KEGG pathway cpsb00670
Organism: Chlamydia psittaci 84/55 (Prokaryotes > Bacteria > Chlamydiota > Chlamydia)
Genes are placed on KEGG's reference pathway by orthology. The organism may not use every step.
Class: Metabolism > Metabolism of cofactors and vitamins

## C1-unit interconversion, prokaryotes (module M00140, partly present)
1) Tetrahydrofolate <=> 5,10-Methylenetetrahydrofolate. 5,10-Methylenetetrahydrofolate + Glycine + H2O <=> Tetrahydrofolate + L-Serine (R00945, EC 2.1.2.1). Catalysed by glycine hydroxymethyltransferase: glyA (B595_0259).
2) 5,10-Methylenetetrahydrofolate <=> 5,10-Methenyltetrahydrofolate. 5,10-Methylenetetrahydrofolate + NADP+ <=> 5,10-Methenyltetrahydrofolate + NADPH (R01220, EC 1.5.1.5). Catalysed by methylenetetrahydrofolate dehydrogenase (NADP+) / methenyltetrahydrofolate cyclohydrolase: B595_0522.
3) 5,10-Methenyltetrahydrofolate <=> 10-Formyltetrahydrofolate. 5,10-Methenyltetrahydrofolate + H2O <=> 10-Formyltetrahydrofolate + H+ (R01655, EC 3.5.4.9). Catalysed by methylenetetrahydrofolate dehydrogenase (NADP+) / methenyltetrahydrofolate cyclohydrolase: B595_0522.
4) 10-Formyltetrahydrofolate <=> Tetrahydrofolate. Reaction R00943. No gene is listed for this step.

## Further reactions
- Dihydrofolate <=> Tetrahydrofolate. Tetrahydrofolate + NAD+ <=> Dihydrofolate + NADH + H+ (R00936, EC 1.5.1.3). Catalysed by dihydrofolate reductase: B595_1145.
- Dihydrofolate <=> Tetrahydrofolate. Tetrahydrofolate + NADP+ <=> Dihydrofolate + NADPH + H+ (R00939, EC 1.5.1.3). Catalysed by dihydrofolate reductase: B595_1145.
- Folinic acid => 5,10-Methenyltetrahydrofolate. ATP + Folinic acid + H+ <=> ADP + Orthophosphate + 5,10-Methenyltetrahydrofolate (R02301, EC 6.3.3.2). Catalysed by 5-formyltetrahydrofolate cyclo-ligase: B595_1141.
- Folate => Tetrahydrofolate. Tetrahydrofolate + 2 NAD+ <=> Folate + 2 NADH + 2 H+ (R00937, EC 1.5.1.3). Catalysed by dihydrofolate reductase: B595_1145.
- Folate => Tetrahydrofolate. Tetrahydrofolate + 2 NADP+ <=> Folate + 2 NADPH + 2 H+ (R00940, EC 1.5.1.3). Catalysed by dihydrofolate reductase: B595_1145.
- Folate <=> Dihydrofolate. Dihydrofolate + NAD+ <=> Folate + NADH + H+ (R02235, EC 1.5.1.3). Catalysed by dihydrofolate reductase: B595_1145.
- Folate <=> Dihydrofolate. Dihydrofolate + NADP+ <=> Folate + NADPH + H+ (R02236, EC 1.5.1.3). Catalysed by dihydrofolate reductase: B595_1145.

## Other genes on the map
- lpdA (B595_1068): dihydrolipoyl dehydrogenase [K00382; EC 1.8.1.4]
- gcvH (B595_0414): glycine cleavage system H protein [K02437]
